Carbon fixation in photosynthetic organisms - Cedecea neteri ND14a
KEGG pathway cen00710
Organism: Cedecea neteri ND14a (Prokaryotes > Bacteria > Enterobacteria > Cedecea)
Derived from the reference map by orthology, which does not show that the pathway is active here.
Class: Metabolism > Energy metabolism

CAM (Crassulacean acid metabolism), dark (module M00168, complete in this genome):
1. Phosphoenolpyruvate + CO2 => Oxaloacetate. Orthophosphate + Oxaloacetate <=> H2O + Phosphoenolpyruvate + CO2 (R00345, EC 4.1.1.31). Catalysed by phosphoenolpyruvate carboxylase: LH86_05760.
2. Oxaloacetate => (S)-Malate. (S)-Malate + NAD+ <=> Oxaloacetate + NADH + H+ (R00342, EC 1.1.1.37). Catalysed by malate dehydrogenase: LH86_03030.

Reductive pentose phosphate cycle (Calvin cycle) (module M00165, partly present):
1. CO2 + D-Ribulose 1,5-bisphosphate => 3-Phospho-D-glycerate. Reaction R00024. No gene is listed for this step.
2. 3-Phospho-D-glycerate => 3-Phospho-D-glyceroyl phosphate. ATP + 3-Phospho-D-glycerate <=> ADP + 3-Phospho-D-glyceroyl phosphate (R01512, EC 2.7.2.3). Catalysed by phosphoglycerate kinase: LH86_01795.
3. 3-Phospho-D-glyceroyl phosphate => D-Glyceraldehyde 3-phosphate. D-Glyceraldehyde 3-phosphate + Orthophosphate + NAD+ <=> 3-Phospho-D-glyceroyl phosphate + NADH + H+ (R01061, EC 1.2.1.12). Catalysed by glyceraldehyde 3-phosphate dehydrogenase (phosphorylating): LH86_13580, LH86_17565.
4. D-Glyceraldehyde 3-phosphate <=> Glycerone phosphate (R01015, EC 5.3.1.1). Catalysed by triosephosphate isomerase (TIM): LH86_05655.
5. D-Glyceraldehyde 3-phosphate + Glycerone phosphate => D-Fructose 1,6-bisphosphate. D-Fructose 1,6-bisphosphate <=> Glycerone phosphate + D-Glyceraldehyde 3-phosphate (R01068, EC 4.1.2.13). Catalysed by fructose-bisphosphate aldolase, class II: LH86_01790; fructose-bisphosphate aldolase, class I: LH86_19450.
6. D-Fructose 1,6-bisphosphate => D-Fructose 6-phosphate. D-Fructose 1,6-bisphosphate + H2O <=> D-Fructose 6-phosphate + Orthophosphate (R00762, EC 3.1.3.11). Catalysed by fructose-1,6-bisphosphatase II: LH86_05675; fructose-1,6-bisphosphatase I: LH86_07760.
7. D-Fructose 6-phosphate + D-Glyceraldehyde 3-phosphate <=> D-Erythrose 4-phosphate + D-Xylulose 5-phosphate (R01067, EC 2.2.1.1). Catalysed by transketolase: LH86_01805, LH86_20250, LH86_20255, LH86_20920.
8. D-Erythrose 4-phosphate + Glycerone phosphate => Sedoheptulose 1,7-bisphosphate. Sedoheptulose 1,7-bisphosphate <=> Glycerone phosphate + D-Erythrose 4-phosphate (R01829, EC 4.1.2.13). Catalysed by fructose-bisphosphate aldolase, class II: LH86_01790; fructose-bisphosphate aldolase, class I: LH86_19450.
9. From the product of step 7: D-Erythrose 4-phosphate + D-Fructose 6-phosphate => Sedoheptulose 7-phosphate + D-Glyceraldehyde 3-phosphate. Sedoheptulose 7-phosphate + D-Glyceraldehyde 3-phosphate <=> D-Erythrose 4-phosphate + D-Fructose 6-phosphate (R08575, EC 2.2.1.2). Catalysed by transaldolase: LH86_08715, LH86_20915.
10. From the product of step 8: Sedoheptulose 1,7-bisphosphate => Sedoheptulose 7-phosphate. Reaction R01845. No gene is listed for this step.
11. Sedoheptulose 7-phosphate + D-Glyceraldehyde 3-phosphate <=> D-Ribose 5-phosphate + D-Xylulose 5-phosphate (R01641, EC 2.2.1.1). Catalysed by transketolase: LH86_01805, LH86_20250, LH86_20255, LH86_20920.
12. D-Ribose 5-phosphate <=> D-Ribulose 5-phosphate (R01056, EC 5.3.1.6). Catalysed by ribose 5-phosphate isomerase A: LH86_01740; ribose 5-phosphate isomerase B: LH86_06920.
13. From the product of step 11: D-Xylulose 5-phosphate => D-Ribulose 5-phosphate. D-Ribulose 5-phosphate <=> D-Xylulose 5-phosphate (R01529, EC 5.1.3.1). Catalysed by ribulose-phosphate 3-epimerase: LH86_03680.
14. D-Ribulose 5-phosphate => D-Ribulose 1,5-bisphosphate. ATP + D-Ribulose 5-phosphate <=> ADP + D-Ribulose 1,5-bisphosphate (R01523, EC 2.7.1.19). Catalysed by phosphoribulokinase: LH86_03555.

Further reactions:
  Oxaloacetate => Phosphoenolpyruvate. ATP + Oxaloacetate <=> ADP + Phosphoenolpyruvate + CO2 (R00341, EC 4.1.1.49). Catalysed by phosphoenolpyruvate carboxykinase (ATP): LH86_03770.
  (S)-Malate <=> Pyruvate + CO2. (S)-Malate + NADP+ <=> Pyruvate + CO2 + NADPH + H+ (R00216, EC 1.1.1.40). Catalysed by malate dehydrogenase (oxaloacetate-decarboxylating)(NADP+): LH86_20910.

Compounds on the reference map, across all species:
H2O; CO2; Pyruvate; Oxaloacetate; L-Alanine; L-Aspartate; Phosphoenolpyruvate; D-Fructose 6-phosphate; Glycerone phosphate; D-Ribose 5-phosphate; D-Glyceraldehyde 3-phosphate; (S)-Malate; 3-Phospho-D-glycerate; D-Ribulose 5-phosphate; D-Xylulose 5-phosphate; 3-Phospho-D-glyceroyl phosphate; D-Erythrose 4-phosphate; D-Fructose 1,6-bisphosphate; Sedoheptulose 1,7-bisphosphate; D-Ribulose 1,5-bisphosphate; Sedoheptulose 7-phosphate

Modules complete in this genome:
  CAM (Crassulacean acid metabolism), dark (M00168)

Related pathways:
  Glycolysis / Gluconeogenesis; Phenylalanine, tyrosine and tryptophan biosynthesis; Glyoxylate and dicarboxylate metabolism; Other carbon fixation pathways
